One subsystem of SRR9206218.asm1 (Gibbons-Lab/2021_microbiome_course_data), a genome-scale metabolic model of an organism or community that the file does not name: 17 reactions and 9 genes.
The model file names no subsystems; reactions are grouped by the subsystem or pathway that their identifiers have in BiGG, VMH, KEGG or MetaCyc, so a group may be only a fragment of its pathway.

reaction | equation | compartment | EC | gene rule | PMID
Ampicilin  transport out via proton antiport TtgABC system  cytoplasmexternal | Ampicillin [cytosol] + H+ [periplasm] → Ampicillin [extracellular space] + H+ [cytosol] | several | - | (k141_1098_1 and k141_728_58) or (k141_1254_7 and k141_1302_2 and k141_49_16) | -
Ampicilin  transport out via proton antiport TtgABC system  periplasmexternal | Ampicillin [periplasm] + H+ [periplasm] → Ampicillin [extracellular space] + H+ [cytosol] | several | - | (k141_1098_1 and k141_728_58) or (k141_1254_7 and k141_1302_2 and k141_49_16) | -
Chloramphenicol extrusion | Chloramphenicol [cytosol] + H+ [periplasm] → Chloramphenicol [extracellular space] + H+ [cytosol] | several | - | (k141_1098_1 and k141_728_58) or (k141_1254_7 and k141_1302_2 and k141_49_16) | -
Chloramphenicol extrusion via ABC system | ATP [cytosol] + Chloramphenicol [cytosol] + H2O [cytosol] → ADP [cytosol] + Chloramphenicol [extracellular space] + H+ [cytosol] + Phosphate [cytosol] | several | - | k141_716_29 | -
Formaldehyde extrusion pump | Formaldehyde [cytosol] + H+ [periplasm] → Formaldehyde [extracellular space] + H+ [cytosol] | several | - | k141_1302_1 and k141_1302_2 and k141_1302_3 | -
Formaldehyde extrusion  pp | Formaldehyde [cytosol] + H+ [periplasm] → Formaldehyde [periplasm] + H+ [cytosol] | several | - | k141_1401_57 | -
Indole 3 acetic acid export  periplasm | H+ [periplasm] + Indole 3 acetate [cytosol] → H+ [cytosol] + Indole 3 acetate [periplasm] | several | - | - | -
Indole transport out via proton antiport  cytosolexternal | H+ [periplasm] + Indole [cytosol] → H+ [cytosol] + Indole [extracellular space] | several | - | (k141_1098_1 and k141_728_58) or (k141_1254_7 and k141_1302_2 and k141_49_16) | -
Indole transport out via proton antiport  periplasmexternal | H+ [periplasm] + Indole [periplasm] → H+ [cytosol] + Indole [extracellular space] | several | - | (k141_1098_1 and k141_728_58) or (k141_1254_7 and k141_1302_2 and k141_49_16) | -
M xylene  transport out via proton antiport  cytosolexternal | H+ [periplasm] + M-Xylene [cytosol] → H+ [cytosol] + M-Xylene [extracellular space] | several | - | (k141_1098_1 and k141_728_58) or (k141_1254_7 and k141_1302_2 and k141_49_16) | -
M xylene transport out via proton antiport  periplasmexternal | H+ [periplasm] + M-Xylene [periplasm] → H+ [cytosol] + M-Xylene [extracellular space] | several | - | (k141_1098_1 and k141_728_58) or (k141_1254_7 and k141_1302_2 and k141_49_16) | -
Phenylethanol extrusiont via ABC system | ATP [cytosol] + H2O [cytosol] + Phenylethyl alcohol [cytosol] → ADP [cytosol] + H+ [cytosol] + Phenylethyl alcohol [extracellular space] + Phosphate [cytosol] | several | - | k141_716_29 | -
P xylene  transport out via proton antiport  cytosolexternal | H+ [periplasm] + P-methyltoluene [cytosol] → H+ [cytosol] + P-methyltoluene [extracellular space] | several | - | (k141_1098_1 and k141_728_58) or (k141_1254_7 and k141_1302_2 and k141_49_16) | -
P xylene transport out via proton antiport  periplasmexternal | H+ [periplasm] + P-methyltoluene [periplasm] → H+ [cytosol] + P-methyltoluene [extracellular space] | several | - | (k141_1098_1 and k141_728_58) or (k141_1254_7 and k141_1302_2 and k141_49_16) | -
Toluene  transport out via proton antiport  cytosolexternal | H+ [periplasm] + Toluene [cytosol] → H+ [cytosol] + Toluene [extracellular space] | several | - | (k141_1098_1 and k141_728_58) or (k141_1254_7 and k141_1302_2 and k141_49_16) | -
Toluene transport out via proton antiport  periplasmexternal | H+ [periplasm] + Toluene [periplasm] → H+ [cytosol] + Toluene [extracellular space] | several | - | (k141_1098_1 and k141_728_58) or (k141_1254_7 and k141_1302_2 and k141_49_16) | -
Tetracycline transport via TtgABC  system | H+ [periplasm] + Tetracycline [cytosol] → H+ [cytosol] + Tetracycline [extracellular space] | several | - | (k141_1098_1 and k141_728_58) or (k141_1254_7 and k141_1302_2 and k141_49_16) | -

Genes: k141_1098_1, k141_728_58, k141_1254_7, k141_1302_2, k141_49_16, k141_716_29, k141_1302_1, k141_1302_3, k141_1401_57

Subsystem: Transport, solvent extrusion